A KEGG organism pathway
Organism: Cutibacterium acnes 266 (Prokaryotes > Bacteria > Actinomycetota > Cutibacterium)
Genes are placed on KEGG's reference pathway by orthology. The organism may not use every step.

## Reaction sequence 1
1) D-Fructose 6-phosphate <=> D-Mannose 6-phosphate. D-Mannose 6-phosphate <=> D-Fructose 6-phosphate (R00772, EC 5.3.1.8). Catalysed by mannose-6-phosphate isomerase: manA1 (PAZ_c00090), manA2 (PAZ_c04670).
2) D-Mannose 6-phosphate <=> D-Mannose 1-phosphate (R01818, EC 5.4.2.8). Catalysed by phosphomannomutase: PAZ_c17950.
3) D-Mannose 1-phosphate => GDP-mannose. GTP + D-Mannose 1-phosphate <=> Diphosphate + GDP-mannose (R00885, EC 2.7.7.13). Catalysed by mannose-1-phosphate guanylyltransferase: manC (PAZ_c17670).

## Further reactions
* D-Fructose 6-phosphate => D-Fructose 1,6-bisphosphate. ATP + D-Fructose 6-phosphate <=> ADP + D-Fructose 1,6-bisphosphate (R00756, EC 2.7.1.11). Catalysed by 6-phosphofructokinase 1: pfkA2 (PAZ_c23600); 6-phosphofructokinase 2: fruK (PAZ_c01550); ATP-dependent phosphofructokinase / diphosphate-dependent phosphofructokinase: pfkA1 (PAZ_c00970).
* D-Fructose 6-phosphate <=> D-Fructose 1,6-bisphosphate. Diphosphate + D-Fructose 6-phosphate <=> Orthophosphate + D-Fructose 1,6-bisphosphate (R00764, EC 2.7.1.90). Catalysed by diphosphate-dependent phosphofructokinase: pfp (PAZ_c11390); ATP-dependent phosphofructokinase / diphosphate-dependent phosphofructokinase: pfkA1.
* D-Fructose 1,6-bisphosphate <=> D-Glyceraldehyde 3-phosphate. D-Fructose 1,6-bisphosphate <=> Glycerone phosphate + D-Glyceraldehyde 3-phosphate (R01068, EC 4.1.2.13). Catalysed by fructose-bisphosphate aldolase, class I: fda (PAZ_c21120); fructose-bisphosphate aldolase, class II: fba (PAZ_c21000).
* D-Glyceraldehyde 3-phosphate <=> Glycerone phosphate (R01015, EC 5.3.1.1). Catalysed by triosephosphate isomerase (TIM): tpiA (PAZ_c08640).
* D-Fructose 1-phosphate <=> Glycerone phosphate + D-Glyceraldehyde (R02568, EC 4.1.2.13). Catalysed by fructose-bisphosphate aldolase, class I: fda; fructose-bisphosphate aldolase, class II: fba.
* D-Fructose => D-Fructose 1-phosphate. Protein N(pi)-phospho-L-histidine + D-Fructose <=> Protein histidine + D-Fructose 1-phosphate (R03232, EC 2.7.1.202). Catalysed by fructose PTS system EIIA component: manP1 (PAZ_c23250); fructose PTS system EIIBC or EIIC component: fruA (PAZ_c01540).
* D-Sorbitol <=> D-Fructose. D-Sorbitol + NAD+ <=> D-Fructose + NADH + H+ (R00875, EC 1.1.1.14). Catalysed by L-iditol 2-dehydrogenase: gutB1 (PAZ_c09550), tdh2 (PAZ_c06590).
* D-Sorbitol => Sorbitol 6-phosphate. Protein N(pi)-phospho-L-histidine + D-Sorbitol <=> Protein histidine + Sorbitol 6-phosphate (R05820, EC 2.7.1.198). Catalysed by glucitol/sorbitol PTS system EIIA component: PAZ_c03730, srlB (PAZ_c15720); glucitol/sorbitol PTS system EIIB component: srlE (PAZ_c15710); glucitol/sorbitol PTS system EIIC component: srlA (PAZ_c15700).
* L-Fucose <=> L-Fuculose (R03163, EC 5.3.1.25, 5.3.1.3). Catalysed by L-fucose/D-arabinose isomerase: fucI2 (PAZ_c06470).
* D-Allose 6-phosphate <=> D-Allulose 6-phosphate (R09030, EC 5.3.1.6). Catalysed by ribose 5-phosphate isomerase B: rpiB2 (PAZ_c24240), rpiB1 (PAZ_c16810).
* D-Mannitol 1-phosphate <=> Mannitol. D-Mannitol 1-phosphate + H2O <=> Mannitol + Orthophosphate (R02167, EC 3.1.3.22). Catalysed by mannitol-1-/sugar-/sorbitol-6-phosphatase: PAZ_c00310.
* Mannitol => D-Mannitol 1-phosphate. Protein N(pi)-phospho-L-histidine + Mannitol <=> Protein histidine + D-Mannitol 1-phosphate (R02704, EC 2.7.1.197). Catalysed by mannitol PTS system EIICBA or EIICB component: mtlA (PAZ_c09560).

Name of this pathway: Fructose and mannose metabolism - Cutibacterium acnes 266
KEGG pathway paw00051
Class: Metabolism > Carbohydrate metabolism

## Modules complete in this genome
* GDP-Man biosynthesis, Fru-6P => GDP-Man (M01000)
